One subsystem of 2173.0 (lanl/friendlyNets), a genome-scale metabolic model of Methanobrevibacter smithii: 5 reactions.
The model file names no subsystems; reactions are grouped by the subsystem or pathway that their identifiers have in BiGG, VMH, KEGG or MetaCyc, so a group may be only a fragment of its pathway.

1. 5-methyltetrahydrofolate:NADP+ oxidoreductase, EC 1.5.1.20
   NADPH + H+ + 5-10-Methylenetetrahydrofolate => NADP + 5-Methyltetrahydrofolate  (cytosol)

2. 5,10-methylenetetrahydrofolate:NADP+ oxidoreductase, EC 1.5.1.5
   NADP + 5-10-Methylenetetrahydrofolate => 5-10-Methenyltetrahydrofolate + NADPH  (cytosol)

3. 5,10-Methenyltetrahydrofolate 5-hydrolase(decyclizing), EC 3.5.4.9
   H2O + 5-10-Methenyltetrahydrofolate => H+ + 10-Formyltetrahydrofolate  (cytosol)

4. Dihydrofolate:NADP+ oxidoreductase, EC 1.5.1.3
   Folate + NADPH + H+ => NADP + Dihydrofolate  (cytosol)

5. 5,6,7,8-Tetrahydrofolate:NADP+ oxidoreductase, EC 1.5.1.3
   NADPH + H+ + Dihydrofolate => NADP + Tetrahydrofolate  (cytosol)

Subsystem: One carbon pool by folate